Path2Models BMID000000141371: Steroid degradation
Organism: Nitrosococcus watsoni (strain C-113)
6 reactions.
The model assigns no subsystems; reactions are grouped by the KEGG pathway of their KEGG reaction, so a group may be only a fragment of its pathway. Arrows are two-way because the pipeline did not curate directions.

- H2O + 3-Hydroxy-5,9,17-trioxo-4,5:9,10-disecoandrosta-1(10),2-dien-4-oate <-> H(+) + 2-Hydroxy-cis-hex-2,4-dienoate + 9,17-dioxo-1,2,3,4,10,19-hexanorandrostan-5-oate in the intracellular. 4,5:9,10-diseco-3-hydroxy-5,9,17-trioxoandrosta-1(10),2-diene-4-oate hydrolase ( (2Z,4Z)-2-hydroxyhexa-2,4-dienoate-forming) (EC 3.7.1.17), no gene assigned. KEGG R09883.
- H(+) + 3-Hydroxy-5,9,17-trioxo-4,5:9,10-disecoandrosta-1(10),2-dien-4-oate <-> 3,4-dihydroxy-9,10-secoandrosta-1,3,5(10)-triene-9,17-dione + dioxygen in the intracellular. 3,4-Dihydroxy-9,10-secoandrosta-1,3,5(10)-triene-9,17-dione:oxygen 4,5-oxidoreductase (decyclizing) (EC 1.13.11.25), no gene assigned. KEGG R04597.
- H(+) + H2O + 3,4-dihydroxy-9,10-secoandrosta-1,3,5(10)-triene-9,17-dione + flavin mononucleotide <-> FMNH2 + dioxygen + 3-hydroxy-9,10-secoandrosta-1,3,5(10)-triene-9,17-dione in the intracellular. 3-hydroxy-9,10-secoandrosta-1,3,5(10)-triene-9,17-dione,FMNH2:oxygen oxidoreductase (EC 1.14.14.12), no gene assigned. KEGG R09819.
- 3-hydroxy-9,10-secoandrosta-1,3,5(10)-triene-9,17-dione <-> 9alpha-hydroxyandrosta-1,4-diene-3,17-dione in the intracellular. R09885, no gene assigned. KEGG R09885.
- H2O + 9alpha-hydroxyandrosta-1,4-diene-3,17-dione + NAD(+) <-> H(+) + NADH(2-) + androsta-1,4-diene-3,17-dione + dioxygen in the intracellular. androsta-1,4-diene-3,17-dione,NADH:oxygen oxidoreductase (9alpha-hydroxylating) (EC 1.14.13.142), no gene assigned. KEGG R09860.
- androstenedione + an oxidized electron acceptor <-> AH2 + androsta-1,4-diene-3,17-dione in the intracellular. androstenedione:acceptor Delta1-oxidoreductase (EC 1.3.99.4), no gene assigned. KEGG R09884.